A KEGG organism pathway
Organism: Chlamydia trachomatis L2b/Canada2 (Prokaryotes > Bacteria > Chlamydiota > Chlamydia)
Projected from a reference pathway through KEGG orthologs, so not all of it need apply to this organism.

[Reactions]
* Sulfite => Hydrogen sulfide. Hydrogen sulfide + 3 NADP+ + 3 H2O <=> Sulfite + 3 NADPH + 3 H+ (R00858, EC 1.8.1.2). Catalysed by sulfite reductase (NADPH) flavoprotein alpha-component: L2BCAN2_00454.

Name of this pathway: Sulfur cycle - Chlamydia trachomatis L2b/Canada2
KEGG pathway ctln01320
Class: Pathway map
